2702.462 (emmamglass/bacterialvaginosis_interactions), a genome-scale metabolic model of Gardnerella vaginalis: subsystems with one or two reactions
The model file names no subsystems; reactions are grouped by the subsystem or pathway that their identifiers have in BiGG, VMH, KEGG or MetaCyc, so a group may be only a fragment of its pathway.
The model names genes by KEGG entries, such as gvg:HMPREF0421_20064. These are probably homologs, not this organism's own genes.

Aminoacyl-tRNA biosynthesis
- H2O + ATP + L-Glutamine + Glu-tRNA(Gln) <-> ADP + Phosphate + L-Glutamate + H+ + Gln-tRNA(Gln) in the cytosol. Glu-Trna(Gln):L-Glutamine Amido-Ligase(Adp-Forming) (EC 6.3.5.7), encoded by gvg:HMPREF0421_20064 or gvg:HMPREF0421_20065 or nac:AQV86_03005 or gvg:HMPREF0421_20063 or ert:EUR_22340.
- Asn-tRNA(Asn) + ADP + Phosphate + L-Glutamate + 2 H+ <-> Asp-tRNA(Asn) + H2O + ATP + L-Glutamine in the cytosol. Asp-tRNA(Asn):L-glutamine amido-ligase (ADP-forming) (EC 6.3.5.6), encoded by gvg:HMPREF0421_20064 or gvg:HMPREF0421_20065 or nac:AQV86_03005 or gvg:HMPREF0421_20063 or ert:EUR_22340.

Sulfur metabolism
- Alkanesulfonate + O2 + FMNH2 <-> FMN + Sulfite + RCHO + H2O in the cytosol. alkanesulfonate, reduced-FMN:oxygen oxidoreductase (EC 1.14.14.5), encoded by pam:PANA_1376.

Ubiquinone and other terpenoid-quinone biosynthesis
- 1-4-Dihydroxy-2-naphthoate + Phytyl diphosphate -> Demethylphylloquinone + CO2 + PPi + 2 H+ in the cytosol. rxn04673 (EC 2.5.1.-), encoded by gva:HMPREF0424_0615.
- 2-Oxoglutarate + L-Tyrosine <-> p-hydroxyphenylpyruvate + L-Glutamate in the cytosol. Tyrosine Transaminase (EC 2.6.1.1, 2.6.1.5, 2.6.1.57), encoded by gva:HMPREF0424_0235 or gva:HMPREF0424_1220.

Histidine metabolism
- imidazole acetol-phosphate + L-Glutamate <-> L-histidinol-phosphate + 2-Oxoglutarate in the cytosol. 5-Amino-2-oxopentanoate:2-oxoglutarate aminotransferase (EC 2.6.1.9), encoded by gva:HMPREF0424_0235.

Synthesis and degradation of ketone bodies
- Acetyl-CoA + Acetoacetyl-CoA + H2O -> CoA + HMG-CoA + H+ in the cytosol. Hydroxymethylglutaryl Coa Synthase, Mitochondrial (EC 2.3.3.10, 4.1.3.5), encoded by gva:HMPREF0424_0359.

Nitrogen metabolism
- Carbamate + ATP <-> ADP + Carbamoylphosphate in the cytosol. ATP:carbamate phosphotransferase (EC 2.7.2.2), encoded by gva:HMPREF0424_0918 or haxi:HAALTHF_04080n or gva:HMPREF0424_0917.
- Nitrite + 3 NADH + 4 H+ -> NH4OH + H2O + 3 NAD in the cytosol. ammonium-hydroxide:NADP+ oxidoreductase (EC 1.7.1.4), encoded by mah:MEALZ_2286.

Benzoate degradation
- 3-oxoadipate-enol-lactone + H2O <-> 3-Oxoadipate + H+ in the cytosol. 4-Carboxymethylbut-3-en-4-olide enol-lactonohydrolase (EC 3.1.1.24), encoded by gph:GEMMAAP_15315.

Pentose and glucuronate interconversions
- UTP + Glucose-1-phosphate <-> UDP-glucose + PPi in the cytosol. GALU (EC 2.7.7.9), encoded by gva:HMPREF0424_0790.
- 2-Dehydro-3-deoxy-D-xylonate <-> Pyruvate + Glycolaldehyde in the cytosol. 2-Dehydro-3-Deoxy-D-Pentonate Glycolaldehyde-Lyase (Pyruvate-Forming) (EC 4.1.2.28), encoded by est:DN752_12410.

Biosynthesis of ansamycins
- Aminofructose 6-phosphate + ribose-5-phosphate <-> Iminoerythrose 4-phosphate + Sedoheptulose7-phosphate in the cytosol. 1-deoxy-1-imino-D-erythrose 4-phosphate synthase (EC 2.2.1.1), encoded by gva:HMPREF0424_0902 or apv:Apar_0129.

Carbon fixation in photosynthetic organisms
- D-fructose-6-phosphate + Glyceraldehyde3-phosphate <-> D-Erythrose4-phosphate + D-Xylulose5-phosphate in the cytosol. Transketolase, Putative (EC 2.2.1.1), encoded by gva:HMPREF0424_0902 or apv:Apar_0129.
- Glycerone-phosphate + D-Erythrose4-phosphate <-> Sedoheptulose 1,7-bisphosphate in the cytosol. Sedoheptulose 1,7-Bisphosphate D-Glyceraldehyde-3-Phosphate-Lyase (EC 4.1.2.-, 4.1.2.13), encoded by gva:HMPREF0424_0114.

Chloroalkane and chloroalkene degradation
- cis-3-Chloro-2-propene-1-ol + NAD <-> cis-3-Chloroallyl aldehyde + NADH + H+ in the cytosol. cis-3-Chloro-2-propene-1-ol:NAD+ oxidoreductase (EC 1.1.1.1), encoded by gva:HMPREF0424_0254.
- 3-Oxopropanoate + H+ <-> CO2 + Acetaldehyde in the cytosol. rxn04782 (EC 4.1.1.-), no gene assigned.

Naphthalene degradation
- (2-Naphthyl)methanol + NAD <-> 2-Naphthaldehyde + NADH + H+ in the cytosol. Alcohol:Nad+ Oxidoreductase (EC 1.1.1.1), encoded by gva:HMPREF0424_0254.
- 1-Naphthalenemethanol + NAD <-> 1-Naphthaldehyde + NADH + H+ in the cytosol. 1-Hydroxymethylnaphthalene:Nad+ Oxidoreductase (EC 1.1.1.1), encoded by gva:HMPREF0424_0254.

Fatty Acid Degradation
- 1-Alcohol + NAD <-> NADH + H+ + RCHO in the cytosol. primary_alcohol:NAD+ oxidoreductase (EC 1.1.1.1, 1.1.1.71), encoded by gva:HMPREF0424_0254.
- 2 Acetyl-CoA <-> CoA + Acetoacetyl-CoA in the cytosol. Acetyl-Coa C-Acyltransferase, Putative / 3-Ketoacyl-Coa Thiolase, Putative (EC 2.3.1.9), encoded by gva:HMPREF0424_0362.

Butanoate metabolism
- Butanal + NAD + CoA <-> Butyryl-CoA + NADH + H+ in the cytosol. butanal dehydrogenase (EC 1.2.1.10, 1.2.1.57, 1.2.1.87), encoded by gva:HMPREF0424_0254.
- 4-Oxobutanoate + NADH + H+ <-> 4-Hydroxybutanoate + NAD in the cytosol. 4-Hydroxybutanoate:NAD+ oxidoreductase (EC 1.1.1.61, 1.2.1.16), encoded by gvg:HMPREF0421_21009.

Biotin metabolism
- BIOT + ATP -> Biotinyl-5-AMP + PPi in the cytosol. Biotin:CoA ligase (AMP-forming) (EC 6.2.1.11, 6.3.4.10, 6.3.4.11), encoded by gva:HMPREF0424_1201 or wci:WS105_0555.
- Apo-[carboxylase] + Biotinyl-5-AMP <-> Holo-[carboxylase] + AMP + 2 H+ in the cytosol. Biotinyl-5'-AMP:apo-[carboxylase] ligase (AMP-forming) (EC 6.3.4.10, 6.3.4.11, 6.3.4.15), encoded by gva:HMPREF0424_1201 or wci:WS105_0555.

Butirosin and neomycin biosynthesis
- NADPH + FMN + H+ <-> NADP + FMNH2 in the cytosol. FMN reductase (EC 1.5.1.-, 1.5.1.29, 1.5.1.38), encoded by gvh:HMPREF9231_0112.

Ascorbate and aldarate metabolism
- L-Ascorbate + Protein N-pros-phosphohistidine <-> L-Ascorbate 6-phosphate + Protein histidine in the cytosol. rxn07486 (EC 2.7.1.69), encoded by gva:HMPREF0424_1264 or gva:HMPREF0424_1267 or gva:HMPREF0424_1266.

superpathway of seleno-compound metabolism
- O-Acetyl-L-serine + Selenide <-> Selenocysteine + Acetate in the cytosol. O3-Acetyl-L-serine acetate-lyase (adding hydrogen sulfide) (EC 2.5.1.47), encoded by pfla:Pflav_073950.

Glycosphingolipid biosynthesis - ganglio series
- GM2 + H2O <-> N-Acetyl-beta-D-galactosamine + GM3 in the cytosol. N-Acetyl-D-galactosaminyl-(N-acetylneuraminyl)-D-galactosyl-D- glucosylceramide N-acetylhexosaminohydrolase (EC 3.2.1.52), encoded by bbf:BBB_1512 or vig:BKP57_05100.

D-Alanine metabolism
- L-Alanine <-> D-Alanine in the cytosol. ALAR (EC 5.1.1.1), encoded by gva:HMPREF0424_1052 or coa:DR71_1499 or rrs:RoseRS_2559.
- ATP + 2 D-Alanine -> ADP + Phosphate + H+ + Ala-Ala in the cytosol. ALAALAr (EC 6.3.2.4), encoded by gva:HMPREF0424_1233.

Biosynthesis of unsaturated fatty acids
- 3-Oxostearoyl-CoA + NADPH + H+ <-> 3-Hydroxystearoyl-CoA + NADP in the cytosol. rxn07573 (EC 1.1.1.-), encoded by dwd:DSCW_59060.

cyanate degradation
- H+ + H2CO3 <-> H2O + CO2 in the cytosol. Carbonic acid hydro-lyase (EC 4.2.1.1), encoded by gvh:HMPREF9231_0030.

molybdenum cofactor biosynthesis
- Molybdopterin + ATP <-> 5'-O-{[({[(5aR,8R,9aR)-2-amino-4-oxo-6-sulfanyl-7-sulfido-3,5,5a,8,9a,10-hexahydro-4H-pyrano[3,2-g]pteridin-8-yl]methoxy}phosphinato)oxy]phosphinato}adenosine + PPi in the cytosol. ATP:molybdopterin adenylyltransferase (EC 2.7.7.75), encoded by bbay:A4V04_07180.
- Molybdate + 5'-O-{[({[(5aR,8R,9aR)-2-amino-4-oxo-6-sulfanyl-7-sulfido-3,5,5a,8,9a,10-hexahydro-4H-pyrano[3,2-g]pteridin-8-yl]methoxy}phosphinato)oxy]phosphinato}adenosine + H+ <-> Mo-molybdopterin + H2O + AMP in the cytosol. Adenylyl-Molybdopterin:Molybdate Molybdate Transferase (Amp-Forming) (EC 2.10.1.1), encoded by aai:AARI_04680 or iva:Isova_2221.

Fatty acid elongation
- Acetyl-CoA + Butyryl-CoA <-> 3-Oxohexanoyl-CoA + CoA in the cytosol. Acetyl-Coa C-Acyltransferase, Putative / 3-Ketoacyl-Coa Thiolase, Putative (EC 2.3.1.16, 2.3.1.9), encoded by gva:HMPREF0424_0362.

enterobacterial common antigen biosynthesis
- UDP-N-acetylglucosamine + Undecaprenylphosphate <-> Undecaprenyl diphospho N-acetyl-glucosamine + UMP in the cytosol. Udp-N-Acetyl-D-Glucosamine:Undecaprenyl-Phosphate N-Acetyl-D-Glucosamine Phosphotransferase (EC 2.7.8.33), encoded by gvg:HMPREF0421_20944 or gva:HMPREF0424_1083.

Inositol phosphate metabolism
- Inositol 1-phosphate + H2O -> L-Inositol + Phosphate in the cytosol. 1D-myo-Inositol 1-phosphate phosphohydrolase (EC 3.1.3.25), encoded by gva:HMPREF0424_0896.
- Inositol 4-phosphate + H2O -> Phosphate + L-Inositol in the cytosol. 1D-myo-Inositol 4-phosphate phosphohydrolase (EC 3.1.3.25), encoded by gva:HMPREF0424_0896.

lactose degradation II
- 3-Ketolactose + H2O <-> 3-Keto-beta-D-galactose + beta-D-Glucose in the cytosol. 3-Ketolactose Hydrolase (EC 3.2.1.23), encoded by bbf:BBB_0459.

Chlorocyclohexane and chlorobenzene degradation
- Chloroacetic acid + H2O <-> Cl- + H+ + Glycolate in the cytosol. Chloroacetic acid halidohydrolase (EC 3.8.1.2, 3.8.1.3), encoded by gvg:HMPREF0421_20683 or gva:HMPREF0424_0848.

Limonene and pinene degradation
- (4S,7R)-4-Isopropenyl-7-methyl-2-oxo-oxepanone + H2O -> (3S)-6-Hydroxy-3-isopropenyl-heptanoate + H+ in the cytosol. 4-isopropenyl-7-methyloxepan-2-one lactonohydrolase (EC 3.1.1.83), encoded by lmoi:VV02_08280.

Caprolactam degradation
- 2-Oxepanone + H2O -> 6-Hydroxyhexanoate + H+ in the cytosol. epsilon-Caprolactone lactonohydrolase (EC 3.1.1.-, 3.1.1.17), encoded by lmoi:VV02_08280.

Steroid hormone biosynthesis
- Estrone 3-sulfate + H2O -> Estrone + Sulfate + H+ in the cytosol. Estrone 3-sulfate sulfohydrolase (EC 3.1.6.1, 3.1.6.2), encoded by vir:X953_15095.

glycerol degradation V
- Glycerone + Phosphoenolpyruvate -> Pyruvate + Glycerone-phosphate in the cytosol. Phosphoenolpyruvate:glycerone phosphotransferase (EC 2.7.1.121), encoded by aey:CDG81_05300.

Cyanoamino acid metabolism
- H2O + (R)-Prunasin <-> Mandelonitrile + ALPHA-D-GLUCOSE in the cytosol. (R)-Prunasin beta-D-glucohydrolase (EC 3.2.1.118), encoded by noa:BKM31_32915.
- (R)-Prunasin + ALPHA-D-GLUCOSE <-> (R)-Amygdalin + H2O in the cytosol. amygdalin beta-glucosidase (EC 3.2.1.117), encoded by noa:BKM31_32915.

Phenylpropanoid biosynthesis
- beta-D-Glucosyl-2-coumarinate + H2O <-> 2-Coumarinate + beta-D-Glucose in the cytosol. Beta-D-Glucosyl-2-Coumarinate Glucohydrolase (EC 3.2.1.21), encoded by noa:BKM31_32915.

Styrene degradation
- Acrylamide + H2O -> Acrylate + NH3 in the cytosol. Acrylamidase (EC 3.5.1.4), encoded by lagg:B0E33_10030.

Tryptophan metabolism
- Indole-3-acetamide + H2O -> Indoleacetate + NH3 in the cytosol. Indole Acetamide Hydrolase (EC 3.5.1.4), encoded by lagg:B0E33_10030.

archaetidylserine and archaetidylethanolamine biosynthesis
- 8 NAD(P)+ + (2S)-2,3-bis{[(3R,7R,11R)-3,7,11,15-tetramethylhexadecyl]oxy}propyl phosphate <-> 2,3-Bis-O-(geranylgeranyl)glycerol 1-phosphate + 8 NADH-P-OR-NOP + 8 H+ in the cytosol. rxn46348_c (EC 1.3.1.101), no gene assigned.
- 16 Oxidized-ferredoxins + (2S)-2,3-bis{[(3R,7R,11R)-3,7,11,15-tetramethylhexadecyl]oxy}propyl phosphate <-> 16 H+ + 2,3-Bis-O-(geranylgeranyl)glycerol 1-phosphate + 16 Reduced-ferredoxins in the cytosol. rxn45744_c, no gene assigned.

L-methionine biosynthesis IV (archaea)
- 2 Reduced-ferredoxins + 3 H+ + H2S + L-Aspartate4-semialdehyde <-> 2 Oxidized-ferredoxins + H2O + Homocysteine in the cytosol. rxn41427_c (EC 2.8.1.m), no gene assigned.

L-proline biosynthesis II (from arginine)
- H2O + 2 H+ + Citrulline <-> CO2 + NH3 + Ornithine in the cytosol. L-Citrulline N5-carbamoyldihydrolase (EC 3.5.1.20), no gene assigned.

poly(ribitol phosphate) wall teichoic acid biosynthesis I (B. subtilis)
- UDP-N-acetyl-D-mannosamine + Undecaprenyl diphospho N-acetyl-glucosamine <-> N-Acetyl-beta-D-mannosaminyl-1,4-N-acetyl-D- glucosaminyldiphosphoundecaprenol + UDP in the cytosol. Udp-N-Acetyl-D-Mannosamine:N-Acetyl-Beta-D-Glucosaminyldiphosphoundecaprenol Beta-1,4-N-Acetylmannosaminyltransferase (EC 2.4.1.187), no gene assigned.

pyoverdine I biosynthesis
- 2 N5-formyl-N5-hydroxy-L-ornithine + 11 ATP + L-Glutamate + L-Lysine + L-Arginine + 2 L-Serine + L-Tyrosine + 2 L-Threonine + L-2,4-Diaminobutyrate <-> ferribactin + H2O + 11 PPi + 11 AMP + 22 H+ in the cytosol. rxn42091_c, no gene assigned.
- 2 N5-formyl-N5-hydroxy-L-ornithine + L-Glutamate + L-Lysine + L-Arginine + 2 L-Serine + L-Tyrosine + 2 L-Threonine + L-2,4-Diaminobutyrate <-> ferribactin + 12 H2O in the cytosol. RXN-11126, no gene assigned.

fructoselysine and psicoselysine degradation
- ATP + fructoselysine <-> Fructoselysine 6-phosphate + ADP + H+ in the cytosol. rxn11510 (EC 2.7.1.-, 2.7.1.218), no gene assigned.

Carotenoid biosynthesis
- Dehydrosqualene -> 4,4'-Diaponeurosporene + 6 H+ in the cytosol. 4,4'-Diapophytoene:Fad Oxidoreductase (EC 1.3.8.2), no gene assigned.
- 3 FADH2 + 4,4'-Diaponeurosporene -> 3 FAD + Dehydrosqualene in the cytosol. 4,4'-Diapophytoene:Fad Oxidoreductase (EC 1.3.8.o), no gene assigned.

beta-Alanine metabolism
- L-Alanine + 3-Oxopropanoate <-> Pyruvate + beta-Alanine in the cytosol. L-Alanine:3-oxopropanoate aminotransferase (EC 2.6.1.18), no gene assigned.

superpathway of ergosterol biosynthesis I
- 2 Farnesyldiphosphate + NADH-P-OR-NOP <-> Supraene + 2 PPi + H+ + NAD(P)+ in the cytosol. squalene synthase (EC 2.5.1.21), no gene assigned.

hypotaurine degradation
- Hypotaurine + Pyruvate <-> 2-sulfinoacetaldehyde + L-Alanine in the cytosol. rxn42436_c (EC 2.6.1.77), no gene assigned.
- H2O + 2-sulfinoacetaldehyde <-> Acetaldehyde + Sulfite in the cytosol. rxn44232_c, no gene assigned.

superpathway of phospholipid biosynthesis I (bacteria)
- strcoa + Glycerol-3-phosphate <-> 1-octadecanoyl-sn-glycerol 3-phosphate + CoA in the cytosol. Rxnqt-4383.R (EC 2.3.1.15), no gene assigned.

cellulose degradation I (cellulosome)
- 3 H2O + Cellotetraose <-> 4 D-Glucose in the cytosol. rxn46555_c, no gene assigned.

assimilatory sulfate reduction II
- 3 H2O + H2S + 6 Oxidized-ferredoxins <-> 6 H+ + Sulfite + 6 Reduced-ferredoxins in the cytosol. SULFITE-REDUCTASE-FERREDOXIN-RXN (EC 1.8.7.1), no gene assigned.

indole-3-acetate degradation
- O2 + 3 H+ + Anthranilate + NADH-P-OR-NOP <-> Catechol + CO2 + NH3 + NAD(P)+ in the cytosol. Anthranilate Hydroxylase (EC 1.14.12.1), no gene assigned.

iron reduction and absorption
- 2 Fe2+ [extracellular] <-> 2 Fe2+ [cytosol]. RXN-9458.ce, no gene assigned.

nitrogen fixation I (ferredoxin)
- 16 H2O + 16 ATP + N2 + 8 Reduced-ferredoxins <-> 16 ADP + 16 Phosphate + 2 NH3 + 6 H+ + H2 + 8 Oxidized-ferredoxins in the cytosol. NITROGENASE-RXN (EC 1.18.6.1), no gene assigned.

hydrogen production I
- NAD + 2 H2 + 2 Oxidized-ferredoxins <-> NADH + 3 H+ + 2 Reduced-ferredoxins in the cytosol. bifurcating [FeFe] hydrogenase (EC 1.12.1.4), no gene assigned.